Ralstonia solanacearum (kerima01/FluxAnalysis_Ralstonia): Exchange macromolecule Type VI effector
Organism: Ralstonia solanacearum
12 reactions and 12 genes.

1. Type VI effector exchange RSp0103 (EX_T6SS_E_RSp0103_e_)
   Protein RSp0103 Type VI effector VGR [extracellular] -> Protein RSp0103 Type VI effector VGR [boundary]
   Genes: e0414

2. Type VI effector exchange RSc0958 (EX_T6SS_E_RSc0958_e_)
   Protein RSc0958 Type VI effector VGR [extracellular] -> Protein RSc0958 Type VI effector VGR [boundary]
   Genes: e0409

3. Type VI effector exchange RSp0745 (EX_T6SS_E_RSp0745_e_)
   Protein RSp0745 Type VI effector Hcp [extracellular] -> Protein RSp0745 Type VI effector Hcp [boundary]
   Genes: e0418

4. Type VI effector exchange RSc3430 (EX_T6SS_E_RSc3430_e_)
   Protein RSc3430 Type VI effector VGR [extracellular] -> Protein RSc3430 Type VI effector VGR [boundary]
   Genes: e0413

5. Type VI effector exchange RSp0629 (EX_T6SS_E_RSp0629_e_)
   Protein RSp0629 Type VI effector VGR [extracellular] -> Protein RSp0629 Type VI effector VGR [boundary]
   Genes: e0417

6. Type VI effector exchange RSp0768 (EX_T6SS_E_RSp0768_e_)
   Protein RSp0768 Type VI effector VGR [extracellular] -> Protein RSp0768 Type VI effector VGR [boundary]
   Genes: e0419

7. Type VI effector exchange RSp0175 (EX_T6SS_E_RSp0175_e_)
   Protein RSp0175 Type VI effector VGR [extracellular] -> Protein RSp0175 Type VI effector VGR [boundary]
   Genes: e0415

8. Type VI effector exchange RSc3220 (EX_T6SS_E_RSc3220_e_)
   Protein RSc3220 Type VI effector VGR [extracellular] -> Protein RSc3220 Type VI effector VGR [boundary]
   Genes: e0411

9. Type VI effector exchange RSp0518 (EX_T6SS_E_RSp0518_e_)
   Protein RSp0518 Type VI effector VGR [extracellular] -> Protein RSp0518 Type VI effector VGR [boundary]
   Genes: e0416

10. Type VI effector exchange RSp1139 (EX_T6SS_E_RSp1139_e_)
   Protein RSp1139 Type VI effector VGR [extracellular] -> Protein RSp1139 Type VI effector VGR [boundary]
   Genes: e0420

11. Type VI effector exchange RSc3222 (EX_T6SS_E_RSc3222_e_)
   Protein RSc3222 Type VI effector VGR [extracellular] -> Protein RSc3222 Type VI effector VGR [boundary]
   Genes: e0412

12. Type VI effector exchange RSc1944 (EX_T6SS_E_RSc1944_e_)
   Protein RSc1944 Type VI effector VGR [extracellular] -> Protein RSc1944 Type VI effector VGR [boundary]
   Genes: e0410